lane122s000600_bin.1.s (franciscozorrilla/soil_auxo): Transport, Outer Membrane
Organism: an organism or community that the file does not name
29 reactions and 15 genes.
The model file names no subsystems; reactions are grouped by the subsystem or pathway that their identifiers have in BiGG, VMH, KEGG or MetaCyc, so a group may be only a fragment of its pathway.

1. 1,4-alpha-D-glucan transport via diffusion (extracellular to periplasm) irreversible (14GLUCANtexi), EC 2.4.1.161
   1,4-alpha-D-glucan [extracellular space] => 1,4-alpha-D-glucan [periplasm]

2. 3-methylbutanoic acid transport via diffusion (extracellular to periplasm) (3MBtex)
   3-Methylbutanoic acid [extracellular space] <=> 3-Methylbutanoic acid [periplasm]
   Genes: NODE_1_length_662519_cov_5_597737_99 or NODE_6_length_290762_cov_5_983243_52

3. Arsenate transporter (extracellular to periplasm) (ASO4tex)
   Arsenate [extracellular space] <=> Arsenate [periplasm]
   Genes: NODE_1_length_662519_cov_5_597737_99 or NODE_6_length_290762_cov_5_983243_52

4. Benzoate transport via diffusion (extracellular to periplasm) (BZtex)
   Benzoate [extracellular space] <=> Benzoate [periplasm]
   Genes: NODE_1_length_662519_cov_5_597737_99 or NODE_6_length_290762_cov_5_983243_52

5. Cellulose export system (CELLex)
   Cellulose (n=4 repeating units) [periplasm] => Cellulose (n=4 repeating units) [extracellular space]

6. Chloramphenicol transport via TolC system (CMtpp)
   Chloramphenicol [periplasm] + H+ [periplasm] => Chloramphenicol [extracellular space] + H+ [cytosol]
   Genes: NODE_4_length_334280_cov_5_907137_100 and NODE_4_length_334280_cov_5_907137_138 and NODE_4_length_334280_cov_5_907137_99

7. Cromate transport via diffusion (extracellular to periplasm) (CRO4tex)
   Chromate [extracellular space] <=> Chromate [periplasm]
   Genes: NODE_1_length_662519_cov_5_597737_99 or NODE_6_length_290762_cov_5_983243_52

8. Fatty acid (dodecanoate) transport via facilitated irreversible diffusion (extracellular to periplasm) (DDCAtexi)
   Dodecanoate (n-C12:0) [extracellular space] => Dodecanoate (n-C12:0) [periplasm]
   Genes: NODE_3_length_419379_cov_5_791608_88

9. Doxorubicin transport via TolC system (DOXRBCNtpp)
   Doxorubicin [periplasm] + H+ [periplasm] => Doxorubicin [extracellular space] + H+ [cytosol]
   Genes: NODE_4_length_334280_cov_5_907137_100 and NODE_4_length_334280_cov_5_907137_138 and NODE_4_length_334280_cov_5_907137_99

10. Ferric-dicitrate transport via ton system (extracellular) (FE3DCITtonex)
   Fe(III)dicitrate [extracellular space] + H+ [periplasm] => Fe(III)dicitrate [periplasm] + H+ [cytosol]
   Genes: (NODE_3_length_419379_cov_5_791608_111 and NODE_3_length_419379_cov_5_791608_226 and NODE_3_length_419379_cov_5_791608_359 and NODE_7_length_243165_cov_5_580210_199) or (NODE_3_length_419379_cov_5_791608_111 and NODE_3_length_419379_cov_5_791608_226 and NODE_6_length_290762_cov_5_983243_159 and NODE_7_length_243165_cov_5_580210_110)

11. Fe-enterobactin transport via ton system (extracellular) (FEENTERtonex)
   Fe-enterobactin [extracellular space] + H+ [periplasm] => Fe-enterobactin [periplasm] + H+ [cytosol]
   Genes: (NODE_3_length_419379_cov_5_791608_111 and NODE_3_length_419379_cov_5_791608_226 and NODE_3_length_419379_cov_5_791608_359) or (NODE_3_length_419379_cov_5_791608_111 and NODE_3_length_419379_cov_5_791608_226 and NODE_3_length_419379_cov_5_791608_359 and NODE_4_length_334280_cov_5_907137_289) or (NODE_3_length_419379_cov_5_791608_111 and NODE_3_length_419379_cov_5_791608_226 and NODE_4_length_334280_cov_5_907137_289 and NODE_7_length_243165_cov_5_580210_110)

12. Fusidic acid transport via TolC system (FUSAtpp)
   Fusidic acid [periplasm] + H+ [periplasm] => Fusidic acid [extracellular space] + H+ [cytosol]
   Genes: NODE_4_length_334280_cov_5_907137_100 and NODE_4_length_334280_cov_5_907137_138 and NODE_4_length_334280_cov_5_907137_99

13. Guanine transport via diffusion (extracellular to periplasm) (GUAtex)
   Guanine [extracellular space] <=> Guanine [periplasm]
   Genes: NODE_1_length_662519_cov_5_597737_99 or NODE_6_length_290762_cov_5_983243_52

14. Bicarbonate transport via diffusion (extracellular to periplasm) (HCO3tex)
   Bicarbonate [extracellular space] <=> Bicarbonate [periplasm]

15. Hexadecanoate transport via facilitated irreversible diffusion (extracellular to periplasm) (HDCAtexi)
   Hexadecanoate (n-C16:0) [extracellular space] => Hexadecanoate (n-C16:0) [periplasm]
   Genes: NODE_3_length_419379_cov_5_791608_88

16. Hexadecenoate transport via facilitated irreversible diffusion (extracellular to periplasm) (HDCEAtexi)
   Hexadecenoate (n-C16:1) [extracellular space] => Hexadecenoate (n-C16:1) [periplasm]
   Genes: NODE_3_length_419379_cov_5_791608_88

17. Isobutyrate transport via diffusion (extracellular to periplasm) (IBTtex)
   Isobutyrate [extracellular space] <=> Isobutyrate [periplasm]
   Genes: NODE_1_length_662519_cov_5_597737_99 or NODE_6_length_290762_cov_5_983243_52

18. Cytosine transport in via diffusion (MCSNtex)
   5-Methylcytosine [extracellular space] <=> 5-Methylcytosine [periplasm]

19. Octadecanoate transport via facilitated irreversible diffusion (extracellular to periplasm) (OCDCAtexi)
   Octadecanoate (n-C18:0) [extracellular space] => Octadecanoate (n-C18:0) [periplasm]
   Genes: NODE_3_length_419379_cov_5_791608_88

20. Octadecenoate (n-C18:1) transport via facilitated irreversible diffusion (extracellular to periplasm) (OCDCEAtexi)
   Octadecenoate (n-C18:1) [extracellular space] => Octadecenoate (n-C18:1) [periplasm]
   Genes: NODE_3_length_419379_cov_5_791608_88

21. Oxalate:Formate antiporter (extracellular to periplasm) (OXFOtex)
   Oxalate [extracellular space] <=> Oxalate [periplasm]
   Genes: NODE_1_length_662519_cov_5_597737_99 or NODE_6_length_290762_cov_5_983243_52

22. Protoheme transport irreversible out via diffusion (periplasm to extracellular) (PHEMEtiex)
   Protoheme [periplasm] => Protoheme [extracellular space]

23. Pentanoate transport via diffusion (extracellular to periplasm) (PTAtex)
   Pentanoate [extracellular space] <=> Pentanoate [periplasm]
   Genes: NODE_1_length_662519_cov_5_597737_99 or NODE_6_length_290762_cov_5_983243_52

24. Salmochelin S4 Fe III transport via ton system extracellular (SALCHS4FEtonex)
   H+ [periplasm] + Salmochelin-S4-Fe-III [extracellular space] => H+ [cytosol] + Salmochelin-S4-Fe-III [periplasm]
   Genes: (NODE_3_length_419379_cov_5_791608_111 and NODE_3_length_419379_cov_5_791608_226 and NODE_3_length_419379_cov_5_791608_359 and NODE_4_length_334280_cov_5_907137_289) or (NODE_3_length_419379_cov_5_791608_111 and NODE_3_length_419379_cov_5_791608_226 and NODE_4_length_334280_cov_5_907137_289 and NODE_7_length_243165_cov_5_580210_110) or (NODE_3_length_419379_cov_5_791608_111 and NODE_3_length_419379_cov_5_791608_226 and NODE_7_length_243165_cov_5_580210_110 and NODE_9_length_228780_cov_5_834996_100) or (NODE_3_length_419379_cov_5_791608_111 and NODE_3_length_419379_cov_5_791608_226 and NODE_7_length_243165_cov_5_580210_110 and NODE_9_length_228780_cov_5_834996_69)

25. Tetradecanoate transport via facilitated irreversible diffusion (extracellular to periplasm) (TTDCAtexi)
   Tetradecanoate (n-C14:0) [extracellular space] => Tetradecanoate (n-C14:0) [periplasm]
   Genes: NODE_3_length_419379_cov_5_791608_88

26. Tetradecenoate transport via facilitated irreversible diffusion (extracellular to periplasm) (TTDCEAtexi)
   Tetradecenoate (n-C14:1) [extracellular space] => Tetradecenoate (n-C14:1) [periplasm]
   Genes: NODE_3_length_419379_cov_5_791608_88

27. Tetracycline transport via TolC system (TTRCYCtpp)
   H+ [periplasm] + Tetracycline [periplasm] => H+ [cytosol] + Tetracycline [extracellular space]
   Genes: NODE_4_length_334280_cov_5_907137_100 and NODE_4_length_334280_cov_5_907137_138 and NODE_4_length_334280_cov_5_907137_99

28. Novobiocin transport via diffusion (extracellular to periplasm) (NOVBCNtex)
   Novobiocin [extracellular space] <=> Novobiocin [periplasm]
   Genes: none (spontaneous)

29. Novobiocin transport via TolC system (NOVBCNtpp)
   H+ [periplasm] + Novobiocin [periplasm] => H+ [cytosol] + Novobiocin [extracellular space]
   Genes: NODE_4_length_334280_cov_5_907137_100 and NODE_4_length_334280_cov_5_907137_138 and NODE_4_length_334280_cov_5_907137_99

Genes: NODE_1_length_662519_cov_5_597737_99, NODE_6_length_290762_cov_5_983243_52, NODE_4_length_334280_cov_5_907137_100, NODE_4_length_334280_cov_5_907137_138, NODE_4_length_334280_cov_5_907137_99, NODE_3_length_419379_cov_5_791608_88, NODE_3_length_419379_cov_5_791608_111, NODE_3_length_419379_cov_5_791608_226, NODE_3_length_419379_cov_5_791608_359, NODE_7_length_243165_cov_5_580210_199, NODE_6_length_290762_cov_5_983243_159, NODE_7_length_243165_cov_5_580210_110, NODE_4_length_334280_cov_5_907137_289, NODE_9_length_228780_cov_5_834996_100, NODE_9_length_228780_cov_5_834996_69